Valine, leucine, and isoleucine metabolism in Campylobacter jejuni subsp jejuni 1997 11
Subsystem of AGORA2 Campylobacter jejuni subsp jejuni 1997 11, a genome-scale metabolic model of Campylobacter jejuni subsp jejuni 1997 11, version 2.01. It holds 23 reactions and 15 genes.

reaction | equation | compartment | EC | gene rule | PMID
DHAD1: dihydroxy-acid dehydratase (2,3-dihydroxy-3-methylbutanoate) | (R)-2,3-Dihydroxy-3-methylbutanoate → 3-methyl-2-oxobutanoate + H2O | cytosol | 4.2.1.9 | 889225.3.768.peg | -
3MOBS: 3-methyl-2-oxobutanoate synthase | 3-Carboxy-3-hydroxy-4-methylpentanoate + CoA + H+ ⇌ 3-methyl-2-oxobutanoate + Acetyl-CoA + H2O | cytosol | 2.3.3.13, 4.1.3.12 | 889225.3.470.peg | -
VALTA: Valine Transaminase | 2-Oxoglutarate + L-valine ⇌ 3-methyl-2-oxobutanoate + L-glutamate | cytosol | 2.6.1.42, 2.6.1.6 | 889225.3.989_18.peg | -
ILETA: Isoleucine Transaminase | 2-Oxoglutarate + L-isoleucine ⇌ 3-methyl-2-oxopentanoate + L-glutamate | cytosol | 2.6.1.42 | 889225.3.989_18.peg | -
OIVD3: 2-oxoisovalerate dehydrogenase (acylating; 3-methyl-2-oxopentanoate) | 3-methyl-2-oxopentanoate + CoA + NAD+ → 2-methylbutanoyl-CoA(4-) + CO2 + NADH | cytosol | 1.2.1.25 | - | -
LEUTA: Leucine Transaminase | 2-Oxoglutarate + L-leucine ⇌ 4-methyl-2-oxopentanoate + L-glutamate | cytosol | 2.6.1.42, 2.6.1.6, 2.6.1.67 | 889225.3.989_18.peg | -
OIVD1r: 2-oxoisovalerate dehydrogenase (acylating; 4-methyl-2-oxopentaoate) | 4-methyl-2-oxopentanoate + CoA + NAD+ ⇌ CO2 + Isovaleryl-CoA + NADH | cytosol | 1.2.1.25 | - | -
IPMD2: (2R,3S)-3-methylmalate:NAD+ oxidoreductase | D-erythro-3-Methylmalate + NAD+ → 2-Oxobutanoate + CO2 + NADH | cytosol | - | 889225.3.469.peg | -
ACHBPL: (S)-2-Aceto-2-hydroxybutanoate pyruvate-lyase (carboxylating) | 2-Oxobutanoate + Hydroxy ethyl Thiamin diphosphate ⇌ (S)-2-Aceto-2-hydroxybutanoate + Thiamine diphosphate | cytosol | 2.2.1.6 | 889225.3.846_6.peg or 889225.3.847_7.peg | -
2AHBUTI: (S)-2-Aceto-2-hydroxybutanoate isomerase | (S)-2-Aceto-2-hydroxybutanoate ⇌ (R)-3-Hydroxy-3-methyl-2-oxopentanoate | cytosol | 1.1.1.86, 5.4.99.3 | (CJE23_RS04880 or WP_002857064.1) or (CJE23_RS04880 or WP_002857064.1) | -
23DHMPO: (R)-2,3-Dihydroxy-3-methylpentanoate:NADP+ oxidoreductase | (R)-2,3-Dihydroxy-3-methylpentanoate + NADP+ ⇌ (R)-3-Hydroxy-3-methyl-2-oxopentanoate + H+ + NADPH | cytosol | 1.1.1.86 | (CJE23_RS04880 or WP_002857064.1) or (CJE23_RS04880 or WP_002857064.1) | -
KARA2: ketol-acid reductoisomerase (2-Acetolactate) | (S)-2-Aceto-2-hydroxybutanoate + H+ + NADPH ⇌ (R)-2,3-Dihydroxy-3-methylpentanoate + NADP+ | cytosol | 1.1.1.86 | 889225.3.655.peg | -
DHAD2: Dihydroxy-acid dehydratase (2,3-dihydroxy-3-methylpentanoate) | (R)-2,3-Dihydroxy-3-methylpentanoate → 3-methyl-2-oxopentanoate + H2O | cytosol | 4.2.1.9 | 889225.3.768.peg | -
ACLS_a: pyruvatethiamin diphosphate acetaldehydetransferase | H+ + Pyruvate + Thiamine diphosphate → CO2 + Hydroxy ethyl Thiamin diphosphate | cytosol | 2.2.1.6 | ((CJE23_RS03920 or WP_002852211.1) and CJE23_RS03925) or WP_002857103.1 | -
ACLS_b: 2-Acetolactate pyruvate-lyase (carboxylating) | (S)-2-Acetolactate + Thiamine diphosphate ⇌ Hydroxy ethyl Thiamin diphosphate + Pyruvate | cytosol | 2.2.1.6 | 889225.3.846_6.peg or 889225.3.847_7.peg | -
ACLS: acetolactate synthase | H+ + 2 Pyruvate → (S)-2-Acetolactate + CO2 | cytosol | 2.2.1.6 | WP_002857103.1 | -
ALACI: (S)-2-Acetolactate isomerase | (S)-2-Acetolactate ⇌ 2-Oxo-3-hydroxyisovalerate | cytosol | 5.4.99.3, 1.1.1.86 | 889225.3.655.peg | -
KARA3: ketol-acid reductoisomerase (2,3-dihydroxy-3-methylbutanoate) | (R)-2,3-Dihydroxy-3-methylbutanoate + NADP+ ⇌ 2-Oxo-3-hydroxyisovalerate + H+ + NADPH | cytosol | 1.1.1.86 | 889225.3.655.peg | -
KARA1: ketol-acid reductoisomerase (2,3-dihydroxy-3-methylbutanoate) | (R)-2,3-Dihydroxy-3-methylbutanoate + NADP+ ⇌ (S)-2-Acetolactate + H+ + NADPH | cytosol | 1.1.1.86 | 889225.3.655.peg | -
IPMDr: 3-isopropylmalate dehydrogenase (EC 1.1.1.85) | 3-Carboxy-2-hydroxy-4-methylpentanoate + NAD+ ⇌ 3-Carboxy-4-methyl-2-oxopentanoate + H+ + NADH | cytosol | 1.1.1.85 | 889225.3.469.peg | -
OMCDC: 2-Oxo-4-methyl-3-carboxypentanoate decarboxylation | 3-Carboxy-4-methyl-2-oxopentanoate + H+ → 4-methyl-2-oxopentanoate + CO2 | cytosol | 1.1.1.85 | - | -
IPPMIa: 3-isopropylmalate dehydratase | 3-Carboxy-2-hydroxy-4-methylpentanoate ⇌ 2-Isopropylmaleate + H2O | cytosol | 4.2.1.33 | 889225.3.467_16.peg or 889225.3.468_15.peg | -
IPPMIb: 2-isopropylmalate hydratase | 2-Isopropylmaleate + H2O ⇌ 3-Carboxy-3-hydroxy-4-methylpentanoate | cytosol | 4.2.1.33 | 889225.3.467_16.peg or 889225.3.468_15.peg | -

Genes: CJE23_RS04880, WP_002857064.1, 889225.3.470.peg, 889225.3.846_6.peg, 889225.3.847_7.peg, WP_002857103.1, CJE23_RS03920, WP_002852211.1, CJE23_RS03925, 889225.3.655.peg, 889225.3.768.peg, 889225.3.989_18.peg, 889225.3.469.peg, 889225.3.467_16.peg, 889225.3.468_15.peg